Galactose metabolism in Cutibacterium acnes HL002PA1
Subsystem of AGORA2 Cutibacterium acnes HL002PA1, a genome-scale metabolic model of Cutibacterium acnes HL002PA1, version 2.01. It holds 8 reactions and 15 genes.

- 2-Dehydro-3-deoxy-D-galactonate 6-phosphate <-> Glyceraldehyde 3-phosphate + Pyruvate in the cytosol. 2-dehydro-3-deoxy-6-phosphogalactonate aldolase (EC 4.1.2.21), encoded by HMPREF9613_RS08120 or WP_002517487.1.
- 3-Ketolactose + H2O <-> 3-Keto-beta-D-galactose + beta D-glucose in the cytosol. 3-Ketolactose galactohydrolase, encoded by HMPREF9613_RS01775 or WP_002525147.1 or WP_002529438.1 or HMPREF9613_RS02320 or HMPREF9613_RS01770.
- H2O + Lactose -> D-Galactose + D-glucose in the cytosol. b-galactosidase (EC 3.2.1.23), encoded by (HMPREF9613_RS01770 or HMPREF9613_RS02320 or WP_002529438.1 or HMPREF9613_RS01775 or WP_002525147.1) or (WP_002529438.1 or HMPREF9613_RS02320 or HMPREF9613_RS01770 or HMPREF9613_RS01775 or WP_002525147.1).
- ATP + D-Galactose -> ADP + D-galactopyranose 1-phosphate + H+ in the cytosol. Galactokinase (EC 2.7.1.6), encoded by WP_002515823.1 or HMPREF9613_RS09735 or HMPREF9613_RS06400 or WP_002524531.1.
- D-galactopyranose 1-phosphate + UDPglucose <-> D-Glucose 1-phosphate + UDP-D-galactose(2-) in the cytosol. UDPglucose-Hexose-1-Phosphate Uridylyltransferase (EC 2.7.7.12), no gene assigned.
- D-Glucose 1-phosphate + H+ + UTP <-> Diphosphate + UDPglucose in the cytosol. UTP-Glucose-1-Phosphate Uridylyltransferase (EC 2.7.7.9), encoded by WP_002516708.1 or HMPREF9613_RS07120.
- UDPglucose <-> UDP-D-galactose(2-) in the cytosol. UDPglucose 4-Epimerase (EC 5.1.3.2), encoded by HMPREF9613_RS09100.
- 1,4-Lactone + H2O <-> 4-Hydroxyacid + H+ in the cytosol. 1,4-Lactone hydroxyacylhydrolase, encoded by WP_002524074.1.

Genes: HMPREF9613_RS08120, WP_002517487.1, WP_002515823.1, HMPREF9613_RS09735, HMPREF9613_RS06400, WP_002524531.1, WP_002516708.1, HMPREF9613_RS07120, HMPREF9613_RS01775, WP_002525147.1, WP_002529438.1, HMPREF9613_RS02320, HMPREF9613_RS01770, WP_002524074.1, HMPREF9613_RS09100